Aminosugar metabolism in Streptococcus agalactiae BSU92
Subsystem of AGORA2 Streptococcus agalactiae BSU92, a genome-scale metabolic model of Streptococcus agalactiae BSU92, version 2.01. It holds 18 reactions and 28 genes.

1. Hexosaminidase (AHEXASE3), EC 3.2.1.52
   N,N-diacetylchitobiose + Water ⇌ 2 N-acetyl-D-glucosamine  (cytosol)
   Genes: SAG0108_RS116370

2. N-Acetylglucosamine Kinase (ACGAMK), EC 2.7.1.59
   N-acetyl-D-glucosamine + ATP → N-acetyl-D-glucosamine 6-phosphate(2-) + ADP + proton  (cytosol)

3. Phosphoacetylglucosamine Mutase (ACGAMPM), EC 5.4.2.3
   N-acetyl-D-glucosamine 6-phosphate(2-) ⇌ N-Acetyl-D-glucosamine 1-phosphate  (cytosol)
   Genes: WP_000496895.1 or SAG0108_RS112330 or SAG0108_RS117445 or SAG0108_RS121175 or WP_000077185.1_B or WP_000077185.1_A

4. UDP-N-Acetylglucosamine Diphosphorylase (UAGDP), EC 2.7.7.23
   N-Acetyl-D-glucosamine 1-phosphate + proton + UTP → Diphosphate + UDP-N-acetyl-alpha-D-glucosamine(2-)  (cytosol)
   Genes: 1154832.3.1753_5_4.peg

5. UDP-N-acetylglucosamine 2-epimerase (UAG2E), EC 5.1.3.14
   UDP-N-acetyl-alpha-D-glucosamine(2-) ⇌ UDP-N-acetyl-D-mannosamine  (cytosol)
   Genes: WP_000717629.1 or SAG0108_RS112225

6. beta-1,4-N-acetylmannosaminyltransferase (UACMAMAT), EC 2.4.1.187
   UDP-N-acetyl-D-mannosamine + Undecaprenyl diphospho N-acetyl-glucosamine ⇌ N-Acetyl-beta-D-mannosaminyl-1,4-N-acetyl-D- glucosaminyldiphosphoundecaprenol + proton + UDP  (cytosol)

7. UDP-N-acetyl-D-glucosamine 2-epimerase (Hydrolysis) (UAG2EMA), EC 3.2.1.183, 5.1.3.14, 5.1.3.7
   Water + UDP-N-acetyl-alpha-D-glucosamine(2-) ⇌ N-acetyl-D-mannosamine + proton + UDP  (cytosol)
   Genes: WP_000717629.1 or SAG0108_RS112225

8. N-acetylneuraminate synthase (ACNAMS), EC 2.5.1.56, 4.1.3.19
   N-acetyl-D-mannosamine + Water + Phosphoenolpyruvate → N-acetylneuraminate + hydrogenphosphate  (cytosol)
   Genes: SAG0108_RS112230 or WP_000262515.1

9. N-Acetylneuraminate lyase (ACNML), EC 4.1.3.3
   N-acetylneuraminate → N-acetyl-D-mannosamine + Pyruvate  (cytosol)
   Genes: (SAG0108_RS118575 or WP_000654092.1) or (SAG0108_RS118575 or WP_000654092.1)

10. N-Acetyl-D-Mannosamine Kinase (AMANK), EC 2.7.1.60
   N-acetyl-D-mannosamine + ATP → N-acetyl-D-mannosamine 6-phosphate(2-) + ADP + proton  (cytosol)
   Genes: SAG0108_RS118570

11. N-acetylmannosamine 6-phosphate epimerase (AMANAPEr), EC 5.1.3.9
   N-acetyl-D-mannosamine 6-phosphate(2-) ⇌ N-acetyl-D-glucosamine 6-phosphate(2-)  (cytosol)
   Genes: WP_001120330.1 or SAG0108_RS118605

12. N-Acetylglucosamine-6-Phosphate Deacetylase (AGDC), EC 3.5.1.25
   N-acetyl-D-glucosamine 6-phosphate(2-) + Water → Acetate + D-Glucosamine 6-phosphate  (cytosol)
   Genes: SAG0108_RS118260 or nagA [WP_000170470.1]

13. Glucosamine-6-Phosphate Deaminase (G6PDA), EC 3.5.99.6
   D-Glucosamine 6-phosphate + Water → D-Fructose 6-phosphate + Ammonium  (cytosol)
   Genes: WP_001263956.1 or SAG0108_RS115910

14. Glutamine-Fructose-6-Phosphate Transaminase (GF6PTA), EC 2.6.1.16
   D-Fructose 6-phosphate + L-glutamine → D-Glucosamine 6-phosphate + L-glutamate  (cytosol)
   Genes: 1154832.3.1221.peg

15. CMP Sialic Acid Synthase (CMPSAS), EC 2.7.7.43
   N-acetylneuraminate + CTP → CMP-N-acetyl-beta-neuraminate(2-) + Diphosphate  (cytosol)
   Genes: SAG0108_RS112215

16. UDP-N-Acetylglucosamine 4-Epimerase (UAG4E), EC 5.1.3.7
   UDP-N-acetyl-alpha-D-glucosamine(2-) ⇌ UDP-N-acetyl-D-galactosamine(2-)  (cytosol)
   Genes: SAG0108_RS114390

17. UDP-N-acetylglucosamine 1-carboxyvinyltransferase (EC 2.5.1.7) (UAGCVT_r)
   Phosphoenolpyruvate + UDP-N-acetyl-alpha-D-glucosamine(2-) ⇌ hydrogenphosphate + UDP-N-acetyl-3-O-(1-carboxyvinyl)-D-glucosamine  (cytosol)
   Genes: SAG0108_RS115590 or SAG0108_RS115705 or WP_001226242.1 or murA [WP_000357877.1]

18. UDPglucosamine 4-epimerase (G4E)
   UDP-glucosamine ⇌ UDP-galactosamine  (cytosol)
   Genes: SAG0108_RS114390

Genes: WP_000496895.1, SAG0108_RS112330, SAG0108_RS117445, SAG0108_RS121175, WP_000077185.1_B, WP_000077185.1_A, SAG0108_RS112230, WP_000262515.1, SAG0108_RS118575, WP_000654092.1, SAG0108_RS118260, nagA, SAG0108_RS116370, WP_001120330.1, SAG0108_RS118605, SAG0108_RS118570, SAG0108_RS112215, SAG0108_RS114390, WP_001263956.1, SAG0108_RS115910, 1154832.3.1221.peg, WP_000717629.1, SAG0108_RS112225, SAG0108_RS115590, SAG0108_RS115705, WP_001226242.1, murA, 1154832.3.1753_5_4.peg